pyrimidine deoxyribonucleosides salvage in Lactobacillus ultunensis DSM 16047
Subsystem of Generated by homology with MetaCyc database (JunGeng/Microbiota-D3), a genome-scale metabolic model of Lactobacillus ultunensis DSM 16047. It holds 4 reactions and 4 genes.

1. 2'-deoxyuridine kinase;2''-deoxyuridine kinase;2'-deoxyuridinee kinase, EC 2.7.1.145, 2.7.1.21
   ATP + 2'-deoxyuridine -> ADP + dUMP + H+  (system)
   Genes: WP_007126394.1
   Rhea 28207; KEGG R02099

2. dTMP synthase;thymidylate synthase;5,10-methylenetetrahydrofolate:dUMP C-methyltransferase, EC 2.1.1.45
   dUMP + (-)CH2H4folate -> DIHYDROFOLATE-GLU-N + dTMP  (system)
   Genes: WP_007125472.1
   Rhea 12105; KEGG R02101

3. 2'-deoxycytidine kinase, EC 2.7.1.74
   2'-deoxycytidine + Nucleoside-Triphosphates -> dCMP + Nucleoside-Diphosphates + H+  (system)
   Genes: WP_007125884.1 or WP_007125885.1
   Rhea 20062; KEGG R02321

4. thymidine kinase, EC 2.7.1.145, 2.7.1.21
   ATP + thymidine -> ADP + H+ + dTMP  (system)
   Genes: WP_007126394.1
   Rhea 19130; KEGG R01567